allOutput (diCenzo-GC/Rhizobium_review_article): Exchange and demand reactions
Organism: an organism or community that the file does not name
22 reactions.

Boundary reactions, cytosol, both ways: deoxyheptulosaric acid.
Boundary reactions, extracellular space, both ways: H2O; H+; CO2; O2; Co2+; Phosphate; Mg; Ca2+; Mn2+; Fe2+; fe3; Zn2+; K+; Na+; BIOT; NH3; Sulfate; D-Glucose; Succinate.
Boundary reactions, extracellular space, leaves the system: Sucrose.
Boundary reactions, cytosol, leaves the system: Biomass.